One subsystem of AGORA2 Enterococcus faecalis ATCC 6055, a genome-scale metabolic model of Enterococcus faecalis ATCC 6055, version 2.01: 173 reactions and 184 genes (part 2 of 2).

81. Glycyl-L-proline transport via ABC system
   ATP [cytosol] + Glycylproline [extracellular space] + H2O [cytosol] -> ADP [cytosol] + Glycylproline [cytosol] + H+ [cytosol] + phosphate [cytosol]
   Genes: (WOU_RS08140 or WOU_RS18610) or (WOU_RS18600 or WOU_RS08130) or (WOU_RS18615 or WOU_RS08135) or (WOU_RS09405 or WOU_RS18595 or WOU_RS12655 or WOU_RS20010 or WOU_RS18325 or WOU_RS04440 or WOU_RS07645 or WOU_RS08115 or WOU_RS11265 or WOU_RS18510 or WOU_RS05810 or WOU_RS16040)

82. Glycyl-L-tyrosine transport via ABC system
   ATP [cytosol] + Glycyl-L-tyrosine [extracellular space] + H2O [cytosol] -> ADP [cytosol] + Glycyl-L-tyrosine [cytosol] + H+ [cytosol] + phosphate [cytosol]
   Genes: (WOU_RS18610 or WOU_RS08140) or (WOU_RS18600 or WOU_RS08130) or (WOU_RS08135 or WOU_RS18615) or (WOU_RS09405 or WOU_RS20010 or WOU_RS12655 or WOU_RS18595 or WOU_RS18325 or WOU_RS04440 or WOU_RS07645 or WOU_RS08115 or WOU_RS16040 or WOU_RS11265 or WOU_RS18510 or WOU_RS05810)

83. Glycine Reversible Transport via Proton Symport
   Glycine [extracellular space] + H+ [extracellular space] <-> Glycine [cytosol] + H+ [cytosol]
   Genes: 1169311.3.969_7.peg

84. guanine transport in via proton symport
   Guanine [extracellular space] + H+ [extracellular space] -> Guanine [cytosol] + H+ [cytosol]

85. H2O Transport via Diffusion
   H2O [extracellular space] <-> H2O [cytosol]

86. Heme transport via ABC system, EC 3.6.3.41
   ATP [cytosol] + H2O [cytosol] + Protoheme [extracellular space] -> ADP [cytosol] + H+ [cytosol] + Protoheme [cytosol] + phosphate [cytosol]

87. Mercury (Hg+2) ABC transporter
   ATP [cytosol] + H2O [cytosol] + Hg2+ [cytosol] -> ADP [cytosol] + H+ [cytosol] + Hg2+ [extracellular space] + phosphate [cytosol]
   Genes: WOU_RS07945 or WOU_RS15570 or WOU_RS07375 or WOU_RS11070

88. L-histidine reversible transport via proton symport
   H+ [extracellular space] + L-histidine [extracellular space] <-> H+ [cytosol] + L-histidine [cytosol]

89. Hydroxymethylpyrimidine transport via ABC
   4-Amino-5-hydroxymethyl-2-methylpyrimidine [extracellular space] + ATP [cytosol] + H2O [cytosol] -> 4-Amino-5-hydroxymethyl-2-methylpyrimidine [cytosol] + ADP [cytosol] + H+ [cytosol] + phosphate [cytosol]
   Genes: 1169311.3.2292_28.peg or 1169311.3.2293_29.peg or 1169311.3.2294_26.peg

90. Hypoxanthine Transport
   Hypoxanthine [extracellular space] <-> Hypoxanthine [cytosol]
   Genes: WOU_RS08905 or WOU_RS17880

91. L-isoleucine reversible transport via proton symport
   H+ [extracellular space] + L-isoleucine [extracellular space] <-> H+ [cytosol] + L-isoleucine [cytosol]
   Genes: WOU_RS05395

92. Transport of L-Isoleucine  via Sodium Symport
   L-isoleucine [extracellular space] + Sodium [extracellular space] -> L-isoleucine [cytosol] + Sodium [cytosol]
   Genes: 1169311.3.291_27.peg

93. lactose transport via ABC system (import)
   ATP [cytosol] + H2O [cytosol] + Lactose [extracellular space] -> ADP [cytosol] + H+ [cytosol] + Lactose [cytosol] + phosphate [cytosol]

94. L-leucine reversible transport via proton symport
   H+ [extracellular space] + L-leucine [extracellular space] <-> H+ [cytosol] + L-leucine [cytosol]
   Genes: WOU_RS05395

95. Transport of L-Leucine via Sodium Symport
   L-leucine [extracellular space] + Sodium [extracellular space] -> L-leucine [cytosol] + Sodium [cytosol]
   Genes: 1169311.3.291_27.peg

96. L-lysine reversible transport via proton symport
   H+ [extracellular space] + L-lysine [extracellular space] <-> H+ [cytosol] + L-lysine [cytosol]
   Genes: 1169311.3.294_25.peg

97. L-Lactate Reversible Transport via Proton Symport
   H+ [extracellular space] + L-lactate [extracellular space] <-> H+ [cytosol] + L-lactate [cytosol]

98. maltohexaose transport via ABC system
   ATP [cytosol] + H2O [cytosol] + Maltohexaose [extracellular space] -> ADP [cytosol] + H+ [cytosol] + Maltohexaose [cytosol] + phosphate [cytosol]
   Genes: WOU_RS10800 or WOU_RS10795 or WOU_RS10805

99. Maltotriose transport via ABC system, EC 3.6.3
   ATP [cytosol] + H2O [cytosol] + maltotriose [extracellular space] -> ADP [cytosol] + H+ [cytosol] + maltotriose [cytosol] + phosphate [cytosol]
   Genes: WOU_RS10805 and WOU_RS10795 and unknown gene and WOU_RS10800

100. maltose transport via ABC system, EC 3.6.3.19
   ATP [cytosol] + H2O [cytosol] + Maltose [extracellular space] -> ADP [cytosol] + H+ [cytosol] + Maltose [cytosol] + phosphate [cytosol]
   Genes: (WOU_RS14220 and WOU_RS14225 and WOU_RS14230) or WOU_RS08270 or (WOU_RS10805 and WOU_RS10795 and WOU_RS10800)

101. maltose transport via PEP:Pyr PTS
   Maltose [extracellular space] + Phosphoenolpyruvate [cytosol] -> Maltose 6-phosphate [cytosol] + Pyruvate [cytosol]
   Genes: unknown gene and WOU_RS07135 and (WOU_RS08365 or WOU_RS04290) and (WOU_RS08365 or WOU_RS04290)

102. L-malate reversible transport via proton symport
   H+ [extracellular space] + L-malate [extracellular space] <-> H+ [cytosol] + L-malate [cytosol]

103. mannose transport via ABC transporter
   ATP [cytosol] + H2O [cytosol] + D-Mannose [extracellular space] -> ADP [cytosol] + H+ [cytosol] + D-Mannose [cytosol] + phosphate [cytosol]

104. D-mannose transport via PEP:Pyr PTS
   D-Mannose [extracellular space] + Phosphoenolpyruvate [cytosol] -> D-Mannose 6-phosphate [cytosol] + Pyruvate [cytosol]
   Genes: (WOU_RS13210 or WOU_RS04265 or WOU_RS19105) or (unknown gene and WOU_RS07135 and (WOU_RS06580 or WOU_RS04250 or WOU_RS0103425 or WOU_RS13220 or WOU_RS04255) and (WOU_RS04260 or WOU_RS19100 or WOU_RS13215) and (WOU_RS04255 or WOU_RS13225))

105. L-methionyl-L-alanine transport via ABC system
   ATP [cytosol] + H2O [cytosol] + L-methionyl-L-alanine [extracellular space] -> ADP [cytosol] + H+ [cytosol] + L-methionyl-L-alanine [cytosol] + phosphate [cytosol]
   Genes: (WOU_RS08140 or WOU_RS18610) or (WOU_RS18600 or WOU_RS08130) or (WOU_RS18615 or WOU_RS08135) or (WOU_RS20010 or WOU_RS12655 or WOU_RS18595 or WOU_RS09405 or WOU_RS04440 or WOU_RS18325 or WOU_RS08115 or WOU_RS07645 or WOU_RS16040 or WOU_RS11265 or WOU_RS18510 or WOU_RS05810)

106. D-methionine transport via ABC system
   ATP [cytosol] + H2O [cytosol] + D-Methionine [extracellular space] -> ADP [cytosol] + H+ [cytosol] + D-Methionine [cytosol] + phosphate [cytosol]
   Genes: unknown gene and (WOU_RS13860 or WP_002359679.1 or WOU_RS14990 or WOU_RS19030) and (WOU_RS14995 or WOU_RS13865)

107. L-methionine S-oxide transport via ABC system
   ATP [cytosol] + H2O [cytosol] + L-Methionine Sulfoxide [extracellular space] -> ADP [cytosol] + H+ [cytosol] + L-Methionine Sulfoxide [cytosol] + phosphate [cytosol]
   Genes: unknown gene and (WOU_RS13860 or WP_002359679.1 or WOU_RS14990 or WOU_RS19030) and (WOU_RS13865 or WOU_RS14995)

108. L-methionine R-oxide transport via ABC system
   ATP [cytosol] + H2O [cytosol] + L-methionine-R-sulfoxide [extracellular space] -> ADP [cytosol] + H+ [cytosol] + L-methionine-R-sulfoxide [cytosol] + phosphate [cytosol]
   Genes: unknown gene and (WOU_RS19030 or WOU_RS14990 or WP_002359679.1 or WOU_RS13860) and (WOU_RS13865 or WOU_RS14995)

109. L-methionine transport via ABC system
   ATP [cytosol] + H2O [cytosol] + L-methionine [extracellular space] -> ADP [cytosol] + H+ [cytosol] + L-methionine [cytosol] + phosphate [cytosol]
   Genes: 1169311.3.1819_25.peg or 1169311.3.1820_24.peg or 1169311.3.1821_23.peg or 1169311.3.1828_28.peg or 1169311.3.1829_27.peg or 1169311.3.1830_26.peg or 1169311.3.2042_23.peg or 1169311.3.2832_25.peg or 1169311.3.2833_24.peg or 1169311.3.2834_23.peg or 1169311.3.966_23.peg

110. Menaquinone Secretion/ Uptake (Menaquinone 8)
   Menaquinone 8 [cytosol] <-> Menaquinone 8 [extracellular space]

111. mannitol transport via PEP:Pyr PTS
   D-Mannitol [extracellular space] + Phosphoenolpyruvate [cytosol] -> D-Mannitol 1-phosphate [cytosol] + Pyruvate [cytosol]
   Genes: (WOU_RS06400 or WOU_RS06415) and (WOU_RS06410 or WOU_RS06390) and WOU_RS07135 and unknown gene and (WOU_RS06410 or WOU_RS06390)

112. manganese transport via ABC system, EC 3.6.3.35
   ATP [cytosol] + H2O [cytosol] + Mn2+ [extracellular space] -> ADP [cytosol] + H+ [cytosol] + Mn2+ [cytosol] + phosphate [cytosol]
   Genes: unknown gene and WOU_RS13840 and WOU_RS13830 and (WOU_RS19695 or WOU_RS13835)

113. manganese transport in via proton symport
   H+ [extracellular space] + Mn2+ [extracellular space] -> H+ [cytosol] + Mn2+ [cytosol]
   Genes: WOU_RS12985 or WOU_RS09390

114. Menaquinone 7 secretion
   Menaquinone 7 [cytosol] -> Menaquinone 7 [extracellular space]

115. Transport of Thf, Extracellular
   5-Methyltetrahydrofolate [cytosol] -> 5-Methyltetrahydrofolate [extracellular space]

116. Nicotinic acid transport in via ABC transporter
   ATP [cytosol] + H2O [cytosol] + Nicotinate [extracellular space] -> ADP [cytosol] + H+ [cytosol] + Nicotinate [cytosol] + phosphate [cytosol]
   Genes: 1169311.3.774.peg

117. Sodium Proton Antiporter (H:Na Is 1:1)
   H+ [extracellular space] + Sodium [cytosol] <-> H+ [cytosol] + Sodium [extracellular space]
   Genes: (WOU_RS11550 or WOU_RS06120) or ((WP_002383673.1 or WP_010828521.1) and (WOU_RS06120 or WOU_RS11550))

118. Transport of Ammonium ion, EC 3.2.1.18
   Ammonium [extracellular space] <-> Ammonium [cytosol]

119. NMN permease
   NMN [extracellular space] -> NMN [cytosol]
   Genes: 1169311.3.575_8.peg

120. O2 transport in via diffusion
   O2 [extracellular space] -> O2 [cytosol]

121. Octadecanoate transport via proton symport
   H+ [extracellular space] + octadecanoate (n-C18:0) [extracellular space] -> H+ [cytosol] + octadecanoate (n-C18:0) [cytosol]

122. Lead (Pb+2) ABC transporter
   ATP [cytosol] + H2O [cytosol] + Lead [cytosol] -> ADP [cytosol] + H+ [cytosol] + Lead [extracellular space] + phosphate [cytosol]
   Genes: WOU_RS15570 or WOU_RS07945 or WOU_RS11070 or WOU_RS07375

123. phosphate transport via ABC system, EC 3.6.3.27
   ATP [cytosol] + H2O [cytosol] + phosphate [extracellular space] -> ADP [cytosol] + H+ [cytosol] + 2 phosphate [cytosol]
   Genes: WOU_RS12500 and (WOU_RS12485 or WOU_RS12490) and WOU_RS12495 and (WOU_RS12505 or WOU_RS12230)

124. Transport of Orthophosphate, EC 3.2.1.18
   H+ [extracellular space] + phosphate [extracellular space] <-> H+ [cytosol] + phosphate [cytosol]
   Genes: WOU_RS14750

125. Pantothenate transport via ECF transporter
   ATP [cytosol] + H2O [cytosol] + (R)-Pantothenate [extracellular space] -> ADP [cytosol] + H+ [cytosol] + phosphate [cytosol] + (R)-Pantothenate [cytosol]

126. Diphosphate export via proton symport
   H+ [cytosol] + Diphosphate [cytosol] -> H+ [extracellular space] + Diphosphate [extracellular space]
   Genes: WOU_RS14750

127. L-proline transport via ABC system
   ATP [cytosol] + H2O [cytosol] + L-proline [extracellular space] -> ADP [cytosol] + H+ [cytosol] + phosphate [cytosol] + L-proline [cytosol]
   Genes: WOU_RS06930 or WOU_RS06935

128. Putrescine-ABC transport, EC 3.6.3.31
   ATP [cytosol] + H2O [cytosol] + Putrescine [extracellular space] -> ADP [cytosol] + H+ [cytosol] + phosphate [cytosol] + Putrescine [cytosol]
   Genes: unknown gene and (WOU_RS10150 or WOU_RS15685) and unknown genes and (WOU_RS10155 or WOU_RS15695) and (WOU_RS10145 or WOU_RS15690) and (WOU_RS10160 or WOU_RS15680)

129. Pyridoxamine transport via ECF transporter
   ATP [cytosol] + H2O [cytosol] + Pyridoxamine [extracellular space] -> ADP [cytosol] + H+ [cytosol] + phosphate [cytosol] + Pyridoxamine [cytosol]

130. Pyridoxine transport via ECF transporter
   ATP [cytosol] + H2O [cytosol] + Pyridoxine [extracellular space] -> ADP [cytosol] + H+ [cytosol] + phosphate [cytosol] + Pyridoxine [cytosol]

131. Pyridoxal transport via ECF transporter
   ATP [cytosol] + H2O [cytosol] + Pyridoxal [extracellular space] -> ADP [cytosol] + H+ [cytosol] + phosphate [cytosol] + Pyridoxal [cytosol]

132. Ubiquinone-8 uptake via ABC transporter
   ATP [cytosol] + H2O [cytosol] + Ubiquinone-8 [extracellular space] -> ADP [cytosol] + H+ [cytosol] + phosphate [cytosol] + Ubiquinone-8 [cytosol]

133. beta-glucuronidase reaction product export R406
   R406 [cytosol] -> R406 [extracellular space]

134. R788 (Fostamatinib) transport in via proton symport
   H+ [extracellular space] + R788 (Fostamatinib) [extracellular space] -> H+ [cytosol] + R788 (Fostamatinib) [cytosol]

135. riboflavin transport in via proton symport reversible
   H+ [extracellular space] + Riboflavin [extracellular space] <-> H+ [cytosol] + Riboflavin [cytosol]
   Genes: WOU_RS11390

136. salicin transport via PEP:Pyr PTS
   Phosphoenolpyruvate [cytosol] + Salicin [extracellular space] -> Pyruvate [cytosol] + Salicin 6-phosphate [cytosol]
   Genes: (WOU_RS15450 or WOU_RS11780 or WOU_RS06000) and (WOU_RS15450 or WOU_RS11780 or WOU_RS06000) and (WOU_RS06000 or WOU_RS11780 or WOU_RS15450) and unknown gene and WOU_RS07135

137. D sorbitol transport via PEPPyr PTS
   Phosphoenolpyruvate [cytosol] + D-glucitol [extracellular space] -> Pyruvate [cytosol] + D-Sorbitol 6-phosphate [cytosol]
   Genes: WOU_RS04030 and WOU_RS04020 and WOU_RS07135 and unknown gene and WOU_RS04025

138. L-serine reversible transport via proton symport
   H+ [extracellular space] + L-serine [extracellular space] <-> H+ [cytosol] + L-serine [cytosol]

139. sulfate transport in via proton symport
   H+ [extracellular space] + sulfate [extracellular space] <-> H+ [cytosol] + sulfate [cytosol]
   Genes: WOU_RS08185 or WOU_RS18150

140. spermidine transport via ABC system, EC 3.6.3.31
   ATP [cytosol] + H2O [cytosol] + Spermidine [extracellular space] -> ADP [cytosol] + H+ [cytosol] + phosphate [cytosol] + Spermidine [cytosol]
   Genes: (WOU_RS15685 or WOU_RS10150) and unknown genes and (WOU_RS10145 or WOU_RS15690) and (WOU_RS15680 or WOU_RS10160) and (WOU_RS10155 or WOU_RS15695) and unknown gene

141. succinate transport via proton symport
   H+ [extracellular space] + Succinate [extracellular space] <-> H+ [cytosol] + Succinate [cytosol]

142. sucrose transport via PEP:Pyr PTS, EC 2.7.1.69
   Phosphoenolpyruvate [cytosol] + Sucrose [extracellular space] -> Pyruvate [cytosol] + Sucrose 6-phosphate [cytosol]
   Genes: (WOU_RS14715 or WOU_RS11750) and WOU_RS07135 and unknown gene and (WOU_RS11750 or WOU_RS14715)

143. Tetrahydrofolate secretion
   5,6,7,8-Tetrahydrofolate [cytosol] -> 5,6,7,8-Tetrahydrofolate [extracellular space]

144. thiamine transport via ABC system
   ATP [cytosol] + H2O [cytosol] + Thiamin [extracellular space] -> ADP [cytosol] + H+ [cytosol] + phosphate [cytosol] + Thiamin [cytosol]
   Genes: 1169311.3.2701.peg

145. Thiamine Transport in via Proton Antiport
   H+ [cytosol] + Thiamin [extracellular space] <-> H+ [extracellular space] + Thiamin [cytosol]
   Genes: WOU_RS19285

146. L-threonine reversible transport via proton symport
   H+ [extracellular space] + L-threonine [extracellular space] <-> H+ [cytosol] + L-threonine [cytosol]

147. Trimethylamine N-oxide transport via proton symport, reversible
   H+ [extracellular space] + Trimethylamine N-oxide [extracellular space] <-> H+ [cytosol] + Trimethylamine N-oxide [cytosol]

148. Trimethylamine transport via proton symport, reversible
   H+ [extracellular space] + trimethylamine [extracellular space] <-> H+ [cytosol] + trimethylamine [cytosol]

149. trehalose transport via PEP:Pyr PTS, EC 2.7.1.69
   Phosphoenolpyruvate [cytosol] + Trehalose [extracellular space] -> Pyruvate [cytosol] + alpha,alpha-Trehalose 6-phosphate [cytosol]
   Genes: WOU_RS14180 and WOU_RS14180 and WOU_RS07135 and unknown gene

150. L-tryptophan reversible transport via proton symport
   H+ [extracellular space] + L-tryptophan [extracellular space] <-> H+ [cytosol] + L-tryptophan [cytosol]

151. Tyramine transport in via proton symport reversible
   H+ [extracellular space] + Tyramine [extracellular space] <-> H+ [cytosol] + Tyramine [cytosol]

152. L-tyrosine reversible transport via proton symport
   H+ [extracellular space] + L-tyrosine [extracellular space] <-> H+ [cytosol] + L-tyrosine [cytosol]
   Genes: 1169311.3.458.peg

153. uracil transport in via proton symport
   H+ [extracellular space] + uracil [extracellular space] -> H+ [cytosol] + uracil [cytosol]
   Genes: WOU_RS19285 or (WP_002357410.1 or WOU_RS12305)

154. L-valine reversible transport via proton symport
   H+ [extracellular space] + L-valine [extracellular space] <-> H+ [cytosol] + L-valine [cytosol]
   Genes: WOU_RS05395

155. L-Valine Transport in via Sodium Symport
   Sodium [extracellular space] + L-valine [extracellular space] -> Sodium [cytosol] + L-valine [cytosol]
   Genes: 1169311.3.291_27.peg

156. xanthine transport in via proton symport
   H+ [extracellular space] + Xanthine [extracellular space] -> H+ [cytosol] + Xanthine [cytosol]
   Genes: 1169311.3.1919.peg

157. zinc transport via ABC system, EC 3.6.3.5
   ATP [cytosol] + H2O [cytosol] + Zinc [extracellular space] -> ADP [cytosol] + H+ [cytosol] + phosphate [cytosol] + Zinc [cytosol]
   Genes: WOU_RS04410 and WOU_RS04415 and WOU_RS04420

158. Major Facilitator (Mfs) Tcdb:2.A.18.6.3
   L-glutamate [extracellular space] + Sodium [extracellular space] -> L-glutamate [cytosol] + Sodium [cytosol]
   Genes: WOU_RS06295

159. Major Facilitator(MFS) TCDB:2.A.1.14.6
   Chloride [extracellular space] <-> Chloride [cytosol]
   Genes: WOU_RS18165

160. 7-Aminoclonazepam transport, reversible, hypothetical reaction
   7-Aminoclonazepam [extracellular space] <-> 7-Aminoclonazepam [cytosol]

161. 7-Amino Nitrozepam transport, reversible, hypothetical reaction
   7-Amino Nitrozepam [extracellular space] <-> 7-Amino Nitrozepam [cytosol]

162. Chloramphenicol transport, reversible, hypothetical reaction
   Chloramphenicol [extracellular space] <-> Chloramphenicol [cytosol]

163. Clonazepam transport, reversible, hypothetical reaction
   Clonazepam [extracellular space] <-> Clonazepam [cytosol]

164. Nitrosochloramphenicol transport, reversible, hypothetical reaction
   Nitrosochloramphenicol [extracellular space] <-> Nitrosochloramphenicol [cytosol]

165. Nitrazepam transport, reversible, hypothetical reaction
   Nitrazepam, Benzalin, Neozepam [extracellular space] <-> Nitrazepam, Benzalin, Neozepam [cytosol]

166. Copper transport via ABC system, EC 3.6.3.4
   ATP [cytosol] + Cu2+ [extracellular space] + H2O [cytosol] -> ADP [cytosol] + Cu2+ [cytosol] + H+ [cytosol] + phosphate [cytosol]
   Genes: WOU_RS11070 or WOU_RS06130 or WOU_RS07375 or WP_025191313.1 or WOU_RS07945 or WOU_RS15570

167. Copper export via ATPase, EC 3.6.3, 3.6.3.4
   ATP [cytosol] + Cu2+ [cytosol] + H2O [cytosol] -> ADP [cytosol] + Cu2+ [extracellular space] + H+ [cytosol] + phosphate [cytosol]
   Genes: WP_025191313.1 or WOU_RS15570 or WOU_RS07945 or WOU_RS07375 or WOU_RS11070 or WOU_RS06130

168. potassium transport via uniport reversible (facilitated diffusion)
   potassium [extracellular space] <-> potassium [cytosol]

169. potassium proton antiporter irreversible
   H+ [extracellular space] + potassium [cytosol] -> H+ [cytosol] + potassium [extracellular space]
   Genes: WOU_RS06115 or WOU_RS17160

170. magnesium transport via ABC system, EC 3.6.3.2
   ATP [cytosol] + H2O [cytosol] + magnesium [extracellular space] -> ADP [cytosol] + H+ [cytosol] + magnesium [cytosol] + phosphate [cytosol]

171. magnesium transport in/out via permease (no H+)
   magnesium [cytosol] <-> magnesium [extracellular space]
   Genes: WOU_RS08630

172. D-ribose transport out via ABC system
   ATP [cytosol] + H2O [cytosol] + D-ribose [cytosol] -> ADP [cytosol] + H+ [cytosol] + phosphate [cytosol] + D-ribose [extracellular space]
   Genes: unknown genes and WOU_RS17905

173. D-ribose transport via ABC system, EC 3.6.3.17
   ATP [cytosol] + H2O [cytosol] + D-ribose [extracellular space] -> ADP [cytosol] + H+ [cytosol] + phosphate [cytosol] + D-ribose [cytosol]
   Genes: unknown genes and WOU_RS17905) or WOU_RS17900

Subsystem: Transport, extracellular